Viral life cycle - HIV-1 - Helicobacter pylori oki422
KEGG pathway hpyf03250
Organism: Helicobacter pylori oki422 (Prokaryotes > Bacteria > Campylobacterota > Helicobacter)
Projected from a reference pathway through KEGG orthologs, so not all of it need apply to this organism.
Class: Genetic Information Processing > Information processing in viruses

Genes
* HPOKI422_07305: peptidylprolyl isomerase [K03767; EC 5.2.1.8]
